Xylan Metabolism in an organism or community that the file does not name
Subsystem of SRR9275086.asm1 (Gibbons-Lab/2021_microbiome_course_data), a genome-scale metabolic model of an organism or community that the file does not name. It holds 4 reactions and 2 genes.
The model file names no subsystems; reactions are grouped by the subsystem or pathway that their identifiers have in BiGG, VMH, KEGG or MetaCyc, so a group may be only a fragment of its pathway.

1. Alpha-glucuronidase, de-branching xylan
   H2O + Xylan (4 backbone units, 1 glcur side chain) ⇌ D-Glucuronate + Xylotetraose  (cytosol)

2. Exo-xylosidase
   3 H2O + Xylotetraose ⇌ 4 D-Xylose  (cytosol)
   Genes: k141_4_29 or k141_4_32

3. Exo-xylosidase
   2 H2O + Xylotriose ⇌ 3 D-Xylose  (cytosol)
   Genes: k141_4_29 or k141_4_32

4. Exo-xylosidase
   H2O + Xylobiose ⇌ 2 D-Xylose  (cytosol)
   Genes: k141_4_29 or k141_4_32